Pyruvate metabolism in Lactococcus lactis subsp. lactis (strain IL1403)
Subsystem of Path2Models BMID000000140857, a genome-scale metabolic model of Lactococcus lactis subsp. lactis (strain IL1403). It holds 24 reactions and 29 genes.
The model assigns no subsystems; reactions are grouped by the KEGG pathway of their KEGG reaction, so a group may be only a fragment of its pathway. Arrows are two-way because the pipeline did not curate directions.

1. Acetyl-CoA:acetyl-CoA C-acetyltransferase (MNXR341_i), EC 2.3.1.16, 2.3.1.9
   CoA + acetoacetyl-CoA(4-) ⇌ 2 acetyl-CoA(4-)  (intracellular)
   Genes: L11745 or L25946

2. acetyl-CoA:enzyme N6-(dihydrolipoyl)lysine S-acetyltransferase (MNXR15075_i), EC 2.3.1.12
   dihydrolipoylprotein + acetyl-CoA(4-) ⇌ CoA + [Dihydrolipoyllysine-residue acetyltransferase] S-acetyldihydrolipoyllysine  (intracellular)
   Genes: L0035 or L0033 or L0034 or L0036

3. R03270 (MNXR59470_i), EC 1.2.4.1
   H(+) + [Dihydrolipoyllysine-residue acetyltransferase] S-acetyldihydrolipoyllysine + Thiamine diphosphate ⇌ 2-Hydroxyethyl-ThPP + Enzyme N6-(lipoyl)lysine  (intracellular)
   Genes: L0033 or L0034 or L0035 or L0036

4. pyruvate:thiamin diphosphate acetaldehydetransferase (decarboxylating) (MNXR59103_i), EC 1.2.4.1, 2.2.1.6, 4.1.1.1
   H(+) + H(+) + pyruvate + Thiamine diphosphate ⇌ CO(2) + 2-Hydroxyethyl-ThPP  (intracellular)
   Genes: L0033 or L0034 or L0078 or L0079 or L210 or L0035 or L0036

5. (S)-malate:NAD+ oxidoreductase (decarboxylating) (MNXR3470_i), EC 1.1.1.38, 1.1.1.39, 1.1.1.40, 4.1.1.3
   NAD(+) + (S)-malate ⇌ NADH(2-) + CO(2) + pyruvate  (intracellular)
   Genes: L121483 or L3227

6. Pyruvate:oxygen 2-oxidoreductase (phosphorylating) (MNXR4372_i), EC 1.2.3.3
   H(+) + pyruvate + dioxygen + phosphate ⇌ CO(2) + hydrogen peroxide + acetyl phosphate(2-)  (intracellular)
   Genes: L0199

7. acetyl-CoA:phosphate acetyltransferase (MNXR4502_i), EC 2.3.1.8
   CoA + acetyl phosphate(2-) ⇌ acetyl-CoA(4-) + phosphate  (intracellular)
   Genes: L107797

8. acetaldehyde:NAD+ oxidoreductase (CoA-acetylating) (MNXR353_i), EC 1.2.1.10
   H(+) + NADH(2-) + acetyl-CoA(4-) ⇌ CoA + acetaldehyde + NAD(+)  (intracellular)
   Genes: L13145

9. (S)-Lactate:NAD+ oxidoreductase (MNXR3215_i), EC 1.1.1.27
   H(+) + NADH(2-) + pyruvate ⇌ (S)-lactate + NAD(+)  (intracellular)
   Genes: L0017 or L0018 or L142159

10. (S)-Lactate:ferricytochrome-c 2-oxidoreductase (MNXR3190_i), EC 1.1.2.3
   2 H(+) + pyruvate + 2 ferrocytochrome c ⇌ (S)-lactate + 2 ferricytochrome c  (intracellular)
   Genes: L0017 or L0018 or L142159

11. (S)-Lactate:oxaloacetate oxidoreductase (MNXR6946_i), EC 1.1.99.7
   pyruvate + (S)-malate ⇌ (S)-lactate + oxaloacetate  (intracellular)
   Genes: L0017 or L0018 or L142159

12. Pyruvate:carbon-dioxide ligase (ADP-forming) (MNXR4112_i), EC 6.4.1.1
   pyruvate + ATP + bicarbonate ⇌ H(+) + oxaloacetate + ADP + phosphate  (intracellular)
   Genes: L63652

13. oxaloacetate carboxy-lyase (pyruvate-forming) (MNXR3932_i), EC 1.1.1.38, 1.1.1.40, 4.1.1.-, 4.1.1.3
   H(+) + oxaloacetate ⇌ CO(2) + pyruvate  (intracellular)
   Genes: L63652

14. pyruvate:ferredoxin 2-oxidoreductase (CoA-acetylating) (MNXR56605_i), EC 1.2.7.-, 1.2.7.1
   H(+) + CO(2) + reduced ferredoxin + acetyl-CoA(4-) ⇌ CoA + oxidized ferredoxin + pyruvate  (intracellular)
   Genes: L0033 or L0034 or L0035 or L0036 or L57408 or L29321

15. ATP:pyruvate 2-O-phosphotransferase (MNXR4545_i), EC 2.7.1.40
   pyruvate + ATP ⇌ H(+) + ADP + phosphoenolpyruvate  (intracellular)
   Genes: L0003

16. NTP:pyruvate O2-phosphotransferase (MNXR15015_i), EC 2.7.1.40
   pyruvate + ribonucleoside triphosphate ⇌ ribonucleoside diphosphate + phosphoenolpyruvate  (intracellular)
   Genes: L0003

17. ATP:pyruvate,water phosphotransferase (MNXR4414_i), EC 2.7.9.2
   H2O + pyruvate + ATP ⇌ 2 H(+) + AMP + phosphoenolpyruvate + phosphate  (intracellular)
   Genes: L0003

18. Acetyl-CoA:formate C-acetyltransferase (MNXR4175_i), EC 1.97.1.4, 2.3.1.54
   CoA + pyruvate ⇌ acetyl-CoA(4-) + formate  (intracellular)
   Genes: L57408 or L0033 or L0034 or L0035 or L0036

19. Acetyl-CoA:carbon-dioxide ligase (ADP-forming) (MNXR358_i), EC 6.4.1.2
   H(+) + malonyl-CoA(5-) + ADP + phosphate ⇌ acetyl-CoA(4-) + ATP + bicarbonate  (intracellular)
   Genes: L0180 or L0187 or L0189 or L0190

20. enzyme N6-(dihydrolipoyl)lysine:NAD+ oxidoreductase (MNXR60456_i), EC 1.8.1.4
   H(+) + NADH(2-) + Enzyme N6-(lipoyl)lysine ⇌ dihydrolipoylprotein + NAD(+)  (intracellular)
   Genes: L0036 or L0033 or L0034 or L0035

21. ATP:acetate phosphotransferase (MNXR390_i), EC 2.7.2.1, 2.7.2.15
   acetyl phosphate(2-) + ADP ⇌ acetate + ATP  (intracellular)
   Genes: L0224 or L73818

22. Acetyl phosphate phosphohydrolase (MNXR461_i), EC 3.6.1.7
   H2O + acetyl phosphate(2-) ⇌ H(+) + acetate + phosphate  (intracellular)
   Genes: L196178

23. diphosphate:acetate phosphotransferase (MNXR8294_i), EC 2.7.2.12
   acetyl phosphate(2-) + phosphate ⇌ diphosphate(3-) + acetate  (intracellular)
   Genes: L0224 or L73818

24. Succinate:ubiquinone oxidoreductase (MNXR35686_i), EC 1.3.5.1
   succinate(2-) + Ubiquinone ⇌ Ubiquinol + fumarate(2-)  (intracellular)
   Genes: L137630

Genes: L0033, L0034, L0078, L0079, L210, L0035, L0036, L0017, L0018, L142159, L0003, L63652, L11745, L25946, L13145, L107797, L0224, L73818, L121483, L3227, L57408, L0199, L0180, L0187, L0189, L0190, L196178, L29321, L137630